Fructose and mannose metabolism in Gardnerella vaginalis
Subsystem of 2702.99 (emmamglass/bacterialvaginosis_interactions), a genome-scale metabolic model of Gardnerella vaginalis. It holds 6 reactions and 7 genes.
The model file names no subsystems; reactions are grouped by the subsystem or pathway that their identifiers have in BiGG, VMH, KEGG or MetaCyc, so a group may be only a fragment of its pathway.
Gene identifiers with a prefix, such as mwa:E4K62_13505, appear to be sequence matches in KEGG and can belong to other species.

1. D-Mannose 6-phosphate 1,6-phosphomutase, EC 5.4.2.8
   D-Mannose1-phosphate <=> D-mannose-6-phosphate  (cytosol)
   Genes: mwa:E4K62_13505 or bbag:E1O_12680

2. L-fucose:NAD+ 1-oxidoreductase, EC 1.1.1.122
   L-Fucose + NAD <=> L-Fucono-1,5-lactone + NADH + H+  (cytosol)
   Genes: gvg:HMPREF0421_20694

3. D-Fructose 1-phosphate D-glyceraldehyde-3-phosphate-lyase, EC 4.1.2.13
   D-fructose-1-phosphate <=> D-Glyceraldehyde + Glycerone-phosphate  (cytosol)
   Genes: gvg:HMPREF0421_20056

4. L-Fuculose-1-Phosphate Lactaldehyde-Lyase, EC 4.1.2.17
   L-Fuculose1-phosphate <=> Glycerone-phosphate + L-Lactaldehyde  (cytosol)
   Genes: rpne:NCTC8284_00979

5. L-Fuconate hydro-lyase, EC 4.2.1.68
   L-Fuconate => 2-Dehydro-3-deoxy-L-fuconate + H2O  (cytosol)
   Genes: gvg:HMPREF0421_20695

6. ATP:D-fructose 6-phosphotransferase, EC 2.7.1.1, 2.7.1.4
   ATP + D-Fructose <=> ADP + H+ + 6-O-phosphonato-beta-D-fructofuranose  (cytosol)
   Genes: gvh:HMPREF9231_0350

Genes: mwa:E4K62_13505, bbag:E1O_12680, gvg:HMPREF0421_20694, gvg:HMPREF0421_20056, gvg:HMPREF0421_20695, rpne:NCTC8284_00979, gvh:HMPREF9231_0350